Carbazole degradation in Cupriavidus necator H16
Subsystem of RehMBEL1391 (m-jahn/genome-scale-models), a genome-scale metabolic model of Cupriavidus necator H16. It holds 3 reactions and 2 genes.

- CoA + Anthranilate + ATP -> AMP + Diphosphate + Anthranilyl-CoA + H+ in the cytosol. 2-aminobenzoate-CoA ligase (EC 6.2.1.32), encoded by H16_A2457.
- 2 Nicotinamide adenine dinucleotide -reduced + 2 H+ + Oxygen + Anthranilyl-CoA -> H2O + 2 NAD+ + 2-Amino-5-oxocyclohex-1-enecarbonyl-CoA in the cytosol. anthraniloyl-CoA monooxygenase (EC 1.14.13.40), encoded by H16_A2461.
- 2 H+ + 2 Nicotinamide adenine dinucleotide phosphate -reduced + Oxygen + Anthranilyl-CoA -> H2O + 2-Amino-5-oxocyclohex-1-enecarbonyl-CoA + 2 NADP+ in the cytosol. anthraniloyl-CoA monooxygenase (EC 1.14.13.40), encoded by H16_A2461.

Genes: H16_A2461, H16_A2457